AGORA2 Haemophilus sputorum CCUG 13788: Cell wall biosynthesis
Organism: Haemophilus sputorum CCUG 13788
37 reactions and 21 genes.
Reactions are grouped by the subsystem they have in other AGORA2 strains.

- CMP + 2 H+ + Plasmenylethanolamine ⇌ 1-Alkenyl-2-acylglycerol + CDP-ethanolamine(1-) in the cytoplasm. R07384, encoded by g.23371.CDS.1160. MetaNetX MNXR17268.
- Ethanolamine → Acetaldehyde + Ammonium in the cytoplasm. Ethanolamine ammonia-lyase (EC 4.3.1.7), encoded by g.23371.CDS.1182. Rhea 15316; KEGG R00749; MetaNetX MNXR97968.
- Acetyl-CoA + D-Glucosamine 1-phosphate → N-Acetyl-D-glucosamine 1-phosphate + CoA + H+ in the cytoplasm. glucosamine-1-phosphate N-acetyltransferase (EC 2.3.1.157), encoded by 1035839.4.1536_5_4.peg. MetaNetX MNXR2417.
- ATP + Ammonium + Undecaprenyl-diphospho-N-acetylmuramoyl-(N-acetylglucosamine)-L-alanyl-D-glutamyl-L-lysyl-D-alanyl-D-alanine → ADP + H+ + phosphate + Undecaprenyl-diphospho-N-acetylmuramoyl-(N-acetylglucosamine)-L-alanyl-D-glutaminyl-L-lysyl-D-alanyl-D-alanine in the cytoplasm. glutamine synthetase (uaaAgld) (EC 6.3.1.2), encoded by g.23371.CDS.635. MetaNetX MNXR83019.
- Glycerol 3-phosphate + fa6coa,Iso-C16:0 CoA Isohexadecanoyl-CoA ⇌ 1-hexadecanoyl-sn-glycerol 3-phosphate + CoA in the cytoplasm. Hexadecanoyl(palmitoyl)-glycerol-3-phosphate O-acyltransferase, encoded by g.23371.CDS.1431 or (g.23371.CDS.1458 and g.23371.CDS.152). MetaNetX MNXR80496.
- D-Glucosamine 1-phosphate ⇌ D-Glucosamine 6-phosphate in the cytoplasm. phosphoglucosamine mutase (EC 5.4.2.10), encoded by 1035839.4.1723_3.peg or 1035839.4.73_3.peg. MetaNetX MNXR4183.
- Glycerol 3-phosphate + Stearoyl-CoA (n-C18:0CoA) → 1-octadecanoyl-sn-glycerol 3-phosphate + CoA in the cytoplasm. Stearoyl-glycerol-3-phosphate O-acyltransferase, encoded by g.23371.CDS.1431 or (g.23371.CDS.1458 and g.23371.CDS.152). MetaNetX MNXR92341.
- Glycerol 3-phosphate + Tetradecanoyl-CoA (n-C14:0CoA) ⇌ 1-tetradecanoyl-sn-glycerol 3-phosphate + CoA in the cytoplasm. Tetradecanoyl-CoA(myristoyl)-glycerol-3-phosphate O-acyltransferase, encoded by g.23371.CDS.1431 or (g.23371.CDS.1458 and g.23371.CDS.152). MetaNetX MNXR28660.
- dTDP-4-dehydro-6-deoxy-alpha-D-glucose(2-) → dTDP-4-dehydro-6-deoxy-L-mannose(2-) in the cytoplasm. DTDP-4-Dehydrorhamnose 3, 5-Epimerase (EC 5.1.3.13), no gene assigned. MetaNetX MNXR74752.
- Myristoyllipoteichoic acid (n=24), linked, unsubstituted + 24 UDP-N-acetyl-alpha-D-glucosamine(2-) ⇌ 24 H+ + Myristoyllipoteichoic acid (n=24), linked, N-acetyl-D-glucosamine + 24 UDP in the cytoplasm. myristoyl-lipoteichoic acid synthesis (n=24), linked, N-acetylglucosamine substituted (EC 2.7.8.-), encoded by g.23371.CDS.189. MetaNetX MNXR67455.
- Palmitoyllipoteichoic acid (n=24), linked, unsubstituted + 24 UDP-N-acetyl-alpha-D-glucosamine(2-) ⇌ 24 H+ + Palmitoyllipoteichoic acid (n=24), linked, N-acetyl-D-glucosamine + 24 UDP in the cytoplasm. palmitoyl-lipoteichoic acid synthesis (n=24), linked, N-acetylglucosamine substituted (EC 2.7.8.-), encoded by g.23371.CDS.189. MetaNetX MNXR67454.
- Stearoyllipoteichoic acid (n=24), linked, unsubstituted + 24 UDP-N-acetyl-alpha-D-glucosamine(2-) ⇌ 24 H+ + Stearoyllipoteichoic acid (n=24), linked, N-acetyl-D-glucosamine + 24 UDP in the cytoplasm. stearoyl-lipoteichoic acid synthesis (n=24), linked, N-acetylglucosamine substituted (EC 2.7.8.-), encoded by g.23371.CDS.189. MetaNetX MNXR67456.
- Anteisopentadecanoyllipoteichoic acid (n=24), linked, unsubstituted + 24 UDP-N-acetyl-alpha-D-glucosamine(2-) ⇌ Anteisopentadecanoyllipoteichoic acid (n=24), linked, N-acetyl-D-glucosamine + 24 H+ + 24 UDP in the cytoplasm. anteisopentadecanoyl-lipoteichoic acid synthesis (n=24), linked, N-acetylglucosamine substituted (EC 2.7.8.-), encoded by g.23371.CDS.189. MetaNetX MNXR67461.
- Anteisoheptadecanoyllipoteichoic acid (n=24), linked, unsubstituted + 24 UDP-N-acetyl-alpha-D-glucosamine(2-) ⇌ Anteisoheptadecanoyllipoteichoic acid (n=24), linked, N-acetyl-D-glucosamine + 24 H+ + 24 UDP in the cytoplasm. anteisoheptadecanoyl-lipoteichoic acid synthesis (n=24), linked, N-acetylglucosamine substituted (EC 2.7.8.-), encoded by g.23371.CDS.189. MetaNetX MNXR67458.
- Isotetradecanoyllipoteichoic acid (n=24), linked, unsubstituted + 24 UDP-N-acetyl-alpha-D-glucosamine(2-) ⇌ 24 H+ + Isotetradecanoyllipoteichoic acid (n=24), linked, N-acetyl-D-glucosamine + 24 UDP in the cytoplasm. isotetradecanoyl-lipoteichoic acid synthesis (n=24), linked, N-acetylglucosamine substituted (EC 2.7.8.-), encoded by g.23371.CDS.189. MetaNetX MNXR67459.
- Isopentadecanoyllipoteichoic acid (n=24), linked, unsubstituted + 24 UDP-N-acetyl-alpha-D-glucosamine(2-) ⇌ 24 H+ + Isopentadecanoyllipoteichoic acid (n=24), linked, N-acetyl-D-glucosamine + 24 UDP in the cytoplasm. isopentadecanoyl-lipoteichoic acid synthesis (n=24), linked, N-acetylglucosamine substituted (EC 2.7.8.-), encoded by g.23371.CDS.189. MetaNetX MNXR67460.
- Isohexadecanoyllipoteichoic acid (n=24), linked, unsubstituted + 24 UDP-N-acetyl-alpha-D-glucosamine(2-) ⇌ 24 H+ + Isohexadecanoyllipoteichoic acid (n=24), linked, N-acetyl-D-glucosamine + 24 UDP in the cytoplasm. isohexadecanoyl-lipoteichoic acid synthesis (n=24), linked, N-acetylglucosamine substituted (EC 2.7.8.-), encoded by g.23371.CDS.189. MetaNetX MNXR67462.
- Isoheptadecanoyllipoteichoic acid (n=24), linked, unsubstituted + 24 UDP-N-acetyl-alpha-D-glucosamine(2-) ⇌ 24 H+ + Isoheptadecanoyllipoteichoic acid (n=24), linked, N-acetyl-D-glucosamine + 24 UDP in the cytoplasm. isoheptadecanoyl-lipoteichoic acid synthesis (n=24), linked, N-acetylglucosamine substituted (EC 2.7.8.-), encoded by g.23371.CDS.189. MetaNetX MNXR67457.
- Peptidoglycan polymer (n-1 subunits) + Prenol-45n teichoic acid-alanine substituted ⇌ glycerol teichoic acid (n=45), linked, D-ala substituted + Undecaprenyl phosphate in the cytoplasm. Teichoic acid D-alanine substituted export, encoded by unknown gene and g.23371.CDS.862. MetaNetX MNXR28654.
- UDP-N-acetyl-alpha-D-glucosamine(2-) + Undecaprenyl phosphate → UMP + Undecaprenyl diphospho N-acetyl-glucosamine in the cytoplasm. UDP-N-acetylglucosamine:undecaprenylphosphate N-acetylglucosamine -1-phosphate transferase (EC 2.7.8.33), encoded by g.23371.CDS.189. MetaNetX MNXR81467.
- UDP-N-acetylmuramoyl-L-alanyl-gamma-D-glutamyl-L-lysyl-D-alanyl-D-alanine + Undecaprenyl phosphate → Undecaprenyl-diphospho-N-acetylmuramoyl-L-alanyl-gamma-D-glutamyl-L-lysyl-D-alanyl-D-alanine + UMP in the cytoplasm. phospho-N-acetylmuramoyl-pentapeptide-transferase (gamma-glutamate) (EC 2.7.8.13), encoded by g.23371.CDS.1160. MetaNetX MNXR55822.
- Undecaprenyl-diphospho-N-acetylmuramoyl-L-alanyl-gamma-D-glutamyl-L-lysyl-D-alanyl-D-alanine + UDP-N-acetyl-alpha-D-glucosamine(2-) → H+ + Undecaprenyl-diphospho-N-acetylmuramoyl-(N-acetylglucosamine)-L-alanyl-gamma-D-glutamyl-L-lysyl-D-alanyl-D-alanine + UDP in the cytoplasm. UDP-N-acetylglucosamine-N-acetylmuramyl-(pentapeptide)pyrophosphoryl-undecaprenol N-acetylglucosamine transferase (EC 2.4.1.227), encoded by g.23371.CDS.1304. MetaNetX MNXR55984.
- ATP + Ammonium + Undecaprenyl-diphospho-N-acetylmuramoyl-(N-acetylglucosamine)-L-alanyl-gamma-D-glutamyl-L-lysyl-D-alanyl-D-alanine → ADP + H+ + phosphate + Undecaprenyl-diphospho-N-acetylmuramoyl-(N-acetylglucosamine)-L-alanyl-D-isoglutaminyl-L-lysyl-D-alanyl-D-alanine in the cytoplasm. glutamine synthetase (uaaGgla) (EC 6.3.1.2), encoded by g.23371.CDS.635. MetaNetX MNXR83020.
- Undecaprenyl phosphate + UDP-N-acetylmuramoyl-L-alanyl-D-glutamyl-meso-2,6-diaminopimeloyl-D-alanyl-D-alanine → Undecaprenyl-diphospho-N-acetylmuramoyl-L-alanyl-D-glutamyl-meso-2,6-diaminopimeloyl-D-alanyl-D-alanine + UMP in the cytoplasm. phospho-N-acetylmuramoyl-pentapeptide-transferase (meso-2,6-diaminopimelate) (EC 2.7.8.13), encoded by g.23371.CDS.1160. MetaNetX MNXR4101.
- UDP-N-acetyl-alpha-D-glucosamine(2-) + Undecaprenyl-diphospho-N-acetylmuramoyl-L-alanyl-D-glutamyl-meso-2,6-diaminopimeloyl-D-alanyl-D-alanine → H+ + Undecaprenyl-diphospho-N-acetylmuramoyl-(N-acetylglucosamine)-L-ala-D-glu-meso-2,6-diaminopimeloyl-D-ala-D-ala + UDP in the cytoplasm. UDP-N-acetylglucosamine-N-acetylmuramyl-(pentapeptide)pyrophosphoryl-undecaprenol N-acetylglucosamine transferase (EC 2.4.1.227), encoded by g.23371.CDS.1304. MetaNetX MNXR55985.
- ATP + Ammonium + Undecaprenyl-diphospho-N-acetylmuramoyl-(N-acetylglucosamine)-L-ala-D-glu-meso-2,6-diaminopimeloyl-D-ala-D-ala → ADP + H+ + phosphate + Undecaprenyl-diphospho-N-acetylmuramoyl-(N-acetylglucosamine)-L-alanyl-D-glutaminyl-meso-2,6-diaminopimeloyl-D-alanyl-D-alanine in the cytoplasm. glutamine synthetase (uaagmda) (EC 6.3.1.2), encoded by g.23371.CDS.635. MetaNetX MNXR83021.
- Peptidoglycan polymer (n-1 subunits) + H+ + Undecaprenyl-diphospho-N-acetylmuramoyl-(N-acetylglucosamine)-L-ala-D-glu-meso-2,6-diaminopimeloyl-D-ala-D-ala → Peptidoglycan polymer (n subunits) + CO2 + Undecaprenyl diphosphate in the cytoplasm. Peptidoglycan subunit synthesis, encoded by g.23371.CDS.535 or g.23371.CDS.1394. MetaNetX MNXR67415.
- H2O + Undecaprenyl diphosphate → H+ + phosphate + Undecaprenyl phosphate in the cytoplasm. undecaprenyl-diphosphatase (EC 3.6.1.27), no gene assigned. MetaNetX MNXR55989.
- Peptidoglycan polymer (n-1 subunits) + Prenol-45n teichoic acid-glucose substituted ⇌ glycerol teichoic acid (n=45), linked, glucose substituted + Undecaprenyl phosphate in the cytoplasm. Teichoic acid glucose substituted export, encoded by g.23371.CDS.862 and unknown gene. MetaNetX MNXR28653.
- Peptidoglycan polymer (n-1 subunits) + Prenol-45n teichoic acid ⇌ glycerol teichoic acid (n=45), linked, unsubstituted + Undecaprenyl phosphate in the cytoplasm. Teichoic acid unsubstituted export, encoded by unknown gene and g.23371.CDS.862. MetaNetX MNXR28652.
- H+ + NADPH + UDP-N-acetyl-3-O-(1-carboxyvinyl)-D-glucosamine → NADP+ + UDP-N-acetylmuramate in the cytoplasm. UDP-N-acetylenolpyruvoylglucosamine reductase (EC 1.1.1.158), encoded by g.23371.CDS.697. MetaNetX MNXR55988.
- L-alanine + ATP + UDP-N-acetylmuramate → ADP + H+ + phosphate + UDP-N-acetylmuramoyl-L-alanine in the cytoplasm. UDP-N-acetylmuramoyl-L-alanine synthetase (EC 6.3.2.8), encoded by g.23371.CDS.1007. MetaNetX MNXR55986.
- ATP + D-Glutamate + UDP-N-acetylmuramoyl-L-alanine → ADP + H+ + phosphate + UDP-N-acetylmuramoyl-L-alanyl-D-glutamate in the cytoplasm. UDP-N-acetylmuramoyl-L-alanyl-D-glutamate synthetase (EC 6.3.2.9), encoded by g.23371.CDS.1717. MetaNetX MNXR5205.
- meso-2,6-Diaminoheptanedioate + ATP + UDP-N-acetylmuramoyl-L-alanyl-D-glutamate → ADP + H+ + phosphate + UDP-N-acetylmuramoyl-L-alanyl-D-gamma-glutamyl-meso-2,6-diaminopimelate in the cytoplasm. UDP-N-acetylmuramoyl-L-alanyl-D-glutamyl-meso-2,6-diaminopimelate synthetase (EC 6.3.2.13), encoded by g.23371.CDS.1982. MetaNetX MNXR5186.
- D-Alanyl-D-alanine + ATP + UDP-N-acetylmuramoyl-L-alanyl-D-gamma-glutamyl-meso-2,6-diaminopimelate → ADP + H+ + phosphate + UDP-N-acetylmuramoyl-L-alanyl-D-glutamyl-meso-2,6-diaminopimeloyl-D-alanyl-D-alanine in the cytoplasm. UDP-N-acetylmuramoyl-L-alanyl-D-glutamyl-meso-2,6-diaminopimeloyl-D-alanyl-D-alanine synthetase (EC 6.3.2.15), encoded by g.23371.CDS.1598. MetaNetX MNXR5251.
- Farnesyl diphosphate + 8 Isopentenyl diphosphate → 8 Diphosphate + Undecaprenyl diphosphate in the cytoplasm. Undecaprenyl diphosphate synthase (EC 2.5.1.31), encoded by g.23371.CDS.1325. MetaNetX MNXR55990.
- 2-Octaprenyl-6-methoxy-1,4-benzoquinone + S-Adenosyl-L-methionine → 2-Octaprenyl-3-methyl-6-methoxy-1,4-benzoquinone + S-Adenosyl-L-homocysteine + H+ in the cytoplasm. URFGTT (EC 2.1.1.-), encoded by 1035839.4.1471_13.peg. MetaNetX MNXR56039.

Genes: g.23371.CDS.189, g.23371.CDS.1160, g.23371.CDS.1182, 1035839.4.1536_5_4.peg, g.23371.CDS.635, g.23371.CDS.1431, g.23371.CDS.1458, g.23371.CDS.152, g.23371.CDS.535, g.23371.CDS.1394, 1035839.4.1723_3.peg, 1035839.4.73_3.peg, g.23371.CDS.862, g.23371.CDS.1982, g.23371.CDS.1304, g.23371.CDS.1717, g.23371.CDS.1007, g.23371.CDS.697, g.23371.CDS.1325, g.23371.CDS.1598, 1035839.4.1471_13.peg